Lactobacillus taiwanensis strain 601b (Tjmoutinho/Lactobacillus): Purine metabolism
Organism: Lactobacillus taiwanensis
32 reactions and 24 genes.
The model file names no subsystems; reactions are grouped by the subsystem or pathway that their identifiers have in BiGG, VMH, KEGG or MetaCyc, so a group may be only a fragment of its pathway.

reaction | equation | compartment | EC | gene rule | PMID
ATP phosphohydrolase (protein-secreting) | H2O + ATP -> ADP + Phosphate + H+ | cytosol | 3.6.1.15, 3.6.1.3, 3.6.1.5 | 508451_._9_._peg_._2257 | -
guanosine-3',5'-bis(diphosphate) 3'-diphosphohydrolase | H2O + Guanosine 3',5'-bis(diphosphate) -> PPi + GDP | cytosol | 3.1.7.2 | 508451_._9_._peg_._622 | -
ATP:AMP phosphotransferase | ATP + AMP + H+ <-> 2 ADP | cytosol | 2.7.4.3 | 508451_._9_._peg_._695 | -
2'-Deoxyguanosine 5'-triphosphate:oxydized-thioredoxin 2'-oxidoreductase | GTP + trdrd -> H2O + dGTP + trdox | cytosol | 1.17.4.2 | 508451_._9_._peg_._1677 | -
ATP:deoxyguanosine 5'-phosphotransferase | ATP + Deoxyguanosine <-> ADP + H+ + dGMP | cytosol | 2.7.1.113 | ((508451_._9_._peg_._449 or 508451_._9_._peg_._450) and (508451_._9_._peg_._449 or 508451_._9_._peg_._450)) or (508451_._9_._peg_._449 or 508451_._9_._peg_._450) | -
ATP:(d)GMP phosphotransferase | ATP + H+ + dGMP <-> ADP + dGDP | cytosol | 2.7.4.12, 2.7.4.8 | 508451_._9_._peg_._2041 or 508451_._9_._peg_._2041 | -
Adenosine ribohydrolase | H2O + Adenosine <-> D-Ribose + Adenine | cytosol | 3.2.2.1, 3.2.2.7, 3.2.2.8 | 508451_._9_._peg_._1820 | -
Xanthosine ribohydrolase | H2O + Xanthosine <-> D-Ribose + XAN | cytosol | 3.2.2.1, 3.2.2.8 | 508451_._9_._peg_._1820 | -
Inosine ribohydrolase | H2O + Inosine <-> D-Ribose + HYXN | cytosol | 3.2.2.1, 3.2.2.2, 3.2.2.8 | 508451_._9_._peg_._1820 | -
Guanosine ribohydrolase | H2O + Guanosine <-> D-Ribose + Guanine | cytosol | 3.2.2.1, 3.2.2.8 | 508451_._9_._peg_._1820 | -
GMP:diphosphate 5-phospho-alpha-D-ribosyltransferase | PRPP + Guanine -> PPi + H+ + GMP | cytosol | 2.4.2.22, 2.4.2.7, 2.4.2.8 | 508451_._9_._peg_._1405 or 508451_._9_._peg_._936 | -
inosine-5'-phosphate:NADP+ oxidoreductase (aminating) | NADPH + 2 H+ + GMP -> NADP + NH3 + IMP | cytosol | 1.6.6.8, 1.7.1.7 | 508451_._9_._peg_._970 | -
IMP:L-aspartate ligase (GDP-forming) | GTP + L-Aspartate + IMP -> Phosphate + GDP + 2 H+ + Adenylosuccinate | cytosol | 6.3.4.4 | 508451_._9_._peg_._969 | -
N6-(1,2-dicarboxyethyl)AMP AMP-lyase (fumarate-forming) | Adenylosuccinate <-> AMP + Fumarate | cytosol | 4.3.2.2 | 508451_._9_._peg_._968 or 508451_._9_._peg_._968 | -
1-(5'-Phosphoribosyl)-5-amino-4-(N-succinocarboxamide)-imidazole AMP-lyase | SAICAR <-> H+ + Fumarate + AICAR | cytosol | 4.3.2.2 | 508451_._9_._peg_._968 or 508451_._9_._peg_._968 | -
IMP:NAD+ oxidoreductase | H2O + NAD + IMP <-> NADH + H+ + XMP | cytosol | 1.1.1.205 | 508451_._9_._peg_._233 | -
ATP:GMP phosphotransferase | ATP + H+ + GMP <-> ADP + GDP | cytosol | 2.7.4.8 | 508451_._9_._peg_._2041 or 508451_._9_._peg_._2041 | -
IMP:diphosphate phospho-D-ribosyltransferase | PRPP + HYXN -> PPi + H+ + IMP | cytosol | 2.4.2.8 | 508451_._9_._peg_._1405 or 508451_._9_._peg_._936 | -
XMP:pyrophosphate phosphoribosyltransferase | PRPP + XAN -> PPi + H+ + XMP | cytosol | 2.4.2.22, 2.4.2.8 | (508451_._9_._peg_._1405 or 508451_._9_._peg_._936) or 508451_._9_._peg_._1567 | -
AMP:diphosphate phospho-D-ribosyltransferase | PRPP + Adenine -> PPi + AMP + H+ | cytosol | 2.4.2.7, 2.4.2.8 | 508451_._9_._peg_._2112 | -
ADPribose ribophosphohydrolase | H2O + ADPribose -> AMP + 2 H+ + ribose-5-phosphate | cytosol | 3.6.1.-, 3.6.1.13, 3.6.1.21 | 508451_._9_._peg_._1151 or 508451_._9_._peg_._61 | -
ATP:deoxyadenosine 5'-phosphotransferase | ATP + Deoxyadenosine <-> ADP + H+ + dAMP | cytosol | 2.7.1.76 | (508451_._9_._peg_._449 or 508451_._9_._peg_._450) and (508451_._9_._peg_._449 or 508451_._9_._peg_._450) | -
ATP:dAMP phosphotransferase | ATP + H+ + dAMP <-> ADP + dADP | cytosol | 2.7.4.11, 2.7.4.3 | 508451_._9_._peg_._695 | -
2'-Deoxyadenosine 5'-diphosphate:oxidized-thioredoxin 2'-oxidoreductase | ADP + trdrd -> H2O + dADP + trdox | cytosol | 1.17.4.1 | 508451_._9_._peg_._2232 | -
ATP:GTP 3'-diphosphotransferase | ATP + GTP <-> AMP + 2 H+ + Guanosine 5'-triphosphate,3'-diphosphate | cytosol | 2.7.6.5 | 508451_._9_._peg_._622 or (508451_._9_._peg_._1371 or 508451_._9_._peg_._1996) | -
2',3'-Cyclic AMP 3'-nucleotidohydrolase | H2O + 2',3'-Cyclic AMP -> H+ + 3'-AMP | cytosol | 3.1.4.16 | 508451_._9_._peg_._1828 | -
2',3'-Cyclic GMP 3'-nucleotidohydrolase | H2O + 2',3'-Cyclic GMP -> H+ + Gp | cytosol | 3.1.4.16 | 508451_._9_._peg_._1828 | -
ATP:adenosine 5'-phosphotransferase | ATP + Adenosine <-> ADP + AMP + H+ | cytosol | 2.7.1.20, 2.7.1.74 | 508451_._9_._peg_._159 | -
2'-Deoxyguanosine 5'-diphosphate:oxidized-thioredoxin 2'-oxidoreductase | GDP + trdrd -> H2O + dGDP + trdox | cytosol | 1.17.4.1 | 508451_._9_._peg_._2232 | -
5-Hydroxyisourate amidohydrolase | H2O + 5-Hydroxyisourate -> H+ + 5-Hydroxy-2-oxo-4-ureido-2,5-dihydro-1H-imidazole-5-carboxylate | cytosol | 3.5.2.17 | 508451_._9_._peg_._10 | -
rxn04457 | 5-Hydroxy-2-oxo-4-ureido-2,5-dihydro-1H-imidazole-5-carboxylate -> CO2 + (R)-Allantoin | cytosol | - | - | -
2'-Deoxyadenosine 5'-triphosphate:oxydized-thioredoxin 2'-oxidoreductase | ATP + trdrd -> H2O + dATP + trdox | cytosol | 1.17.4.2 | 508451_._9_._peg_._1677 | -

Genes: 508451_._9_._peg_._1405, 508451_._9_._peg_._936, 508451_._9_._peg_._2257, 508451_._9_._peg_._968, 508451_._9_._peg_._622, 508451_._9_._peg_._970, 508451_._9_._peg_._695, 508451_._9_._peg_._1677, 508451_._9_._peg_._449, 508451_._9_._peg_._450, 508451_._9_._peg_._1820, 508451_._9_._peg_._2112, 508451_._9_._peg_._969, 508451_._9_._peg_._2041, 508451_._9_._peg_._1567, 508451_._9_._peg_._1151, 508451_._9_._peg_._61, 508451_._9_._peg_._2232, 508451_._9_._peg_._1371, 508451_._9_._peg_._1996, 508451_._9_._peg_._1828, 508451_._9_._peg_._233, 508451_._9_._peg_._159, 508451_._9_._peg_._10